Cardiolipin Biosynthesis CL(16:1(9Z)/22:6(4Z,7Z,10Z,13Z,16Z,19Z)/22:6(4Z,7Z,10Z,13Z,16Z,19Z)/20:4(5Z,8Z,11Z,14Z)) (SMP0069374, PW070387)

Organism: Mus musculus
Category: Metabolic

Description:
Cardiolipin (CL) is an important component of the inner mitochondrial membrane where it constitutes about 20% of the total lipid composition. It is essential for the optimal function of numerous enzymes that are involved in mitochondrial energy metabolism (Wikipedia). Cardiolipin biosynthesis occurs mainly in the mitochondria, but there also exists an alternative synthesis route for CDP-diacylglycerol that takes place in the endoplasmic reticulum. This second route may supplement this pathway. All membrane-localized enzymes are coloured dark green in the image. First, dihydroxyacetone phosphate (or glycerone phosphate) from glycolysis is used by the cytosolic enzyme glycerol-3-phosphate dehydrogenase [NAD(+)] to synthesize sn-glycerol 3-phosphate. Second, the mitochondrial outer membrane enzyme glycerol-3-phosphate acyltransferase esterifies an acyl-group to the sn-1 position of sn-glycerol 3-phosphate to form 1-acyl-sn-glycerol 3-phosphate (lysophosphatidic acid or LPA). Third, the enzyme 1-acyl-sn-glycerol-3-phosphate acyltransferase converts LPA into phosphatidic acid (PA or 1,2-diacyl-sn-glycerol 3-phosphate) by esterifying an acyl-group to the sn-2 position of the glycerol backbone. PA is then transferred to the inner mitochondrial membrane to continue cardiolipin synthesis. Fourth, magnesium-dependent phosphatidate cytidylyltransferase catalyzes the conversion of PA into CDP-diacylglycerol. Fifth, CDP-diacylglycerol--glycerol-3-phosphate 3-phosphatidyltransferase synthesizes phosphatidylglycerophosphate (PGP). Sixth, phosphatidylglycerophosphatase and protein-tyrosine phosphatase dephosphorylates PGP to form phosphatidylglycerol (PG). Last, cardiolipin synthase catalyzes the synthesis of cardiolipin by transferring a phosphatidyl group from a second CDP-diacylglycerol to PG. It requires a divalent metal cation cofactor.

Steps:
1. NADH + Dihydroxyacetone phosphate + Hydrogen Ion => NAD + Glycerol 3-phosphate; catalysed by Glycerol-3-phosphate dehydrogenase [NAD(+)], cytoplasmic (Gpd1)
2. Palmitoleyl-CoA + Glycerol 3-phosphate => Coenzyme A + LPA(16:1(9Z)/0:0); catalysed by Glycerol-3-phosphate acyltransferase 1, mitochondrial (Gpam)
3. Docosahexaenoyl-CoA + LPA(16:1(9Z)/0:0) => Coenzyme A + PA(16:1(9Z)/22:6(4Z,7Z,10Z,13Z,16Z,19Z)); catalysed by 1-acyl-sn-glycerol-3-phosphate acyltransferase epsilon (Agpat5)
4. Transport: PA(16:1(9Z)/22:6(4Z,7Z,10Z,13Z,16Z,19Z)) [Mitochondrial Outer Membrane] => PA(16:1(9Z)/22:6(4Z,7Z,10Z,13Z,16Z,19Z)) [Mitochondrial Inner Membrane]
5. PA(16:1(9Z)/22:6(4Z,7Z,10Z,13Z,16Z,19Z)) + Cytidine triphosphate => CDP-DG(16:1(9Z)/22:6(4Z,7Z,10Z,13Z,16Z,19Z)) + Pyrophosphate; catalysed by Phosphatidate cytidylyltransferase 2 (Cds2); EC 2.7.7.41
6. CDP-DG(16:1(9Z)/22:6(4Z,7Z,10Z,13Z,16Z,19Z)) + Glycerol 3-phosphate => PGP(16:1(9Z)/22:6(4Z,7Z,10Z,13Z,16Z,19Z)) + Cytidine monophosphate; catalysed by CDP-diacylglycerol--glycerol-3-phosphate 3-phosphatidyltransferase, mitochondrial (Pgs1); EC 2.7.8.5
7. PGP(16:1(9Z)/22:6(4Z,7Z,10Z,13Z,16Z,19Z)) + Water => PG(16:1(9Z)/22:6(4Z,7Z,10Z,13Z,16Z,19Z)) + Phosphate; catalysed by Phosphatidylglycerophosphatase and protein-tyrosine phosphatase 1 (Ptpmt1)
8. PG(16:1(9Z)/22:6(4Z,7Z,10Z,13Z,16Z,19Z)) + CDP-DG(22:6(4Z,7Z,10Z,13Z,16Z,19Z)/20:4(5Z,8Z,11Z,14Z)) => CL(16:1(9Z)/22:6(4Z,7Z,10Z,13Z,16Z,19Z)/22:6(4Z,7Z,10Z,13Z,16Z,19Z)/20:4(5Z,8Z,11Z,14Z)) + Cytidine monophosphate; catalysed by Cardiolipin synthase (CMP-forming) (Crls1)

Linked pathways:
Glycolysis via Dihydroxyacetone phosphate

Proteins:
Glycerol-3-phosphate acyltransferase 1, mitochondrial (Gpam, Q61586); Phosphatidylglycerophosphatase and protein-tyrosine phosphatase 1 (Ptpmt1, Q66GT5); CDP-diacylglycerol--glycerol-3-phosphate 3-phosphatidyltransferase, mitochondrial (Pgs1, Q8BHF7); Phosphatidate cytidylyltransferase 2 (Cds2, Q99L43); 1-acyl-sn-glycerol-3-phosphate acyltransferase epsilon (Agpat5, Q9D1E8); Cardiolipin synthase (CMP-forming) (Crls1, Q80ZM8); Glycerol-3-phosphate dehydrogenase [NAD(+)], cytoplasmic (Gpd1, P13707)

Metabolites:
CDP-DG(16:1(9Z)/22:6(4Z,7Z,10Z,13Z,16Z,19Z)); CDP-DG(22:6(4Z,7Z,10Z,13Z,16Z,19Z)/20:4(5Z,8Z,11Z,14Z)); CL(16:1(9Z)/22:6(4Z,7Z,10Z,13Z,16Z,19Z)/22:6(4Z,7Z,10Z,13Z,16Z,19Z)/20:4(5Z,8Z,11Z,14Z)); Coenzyme A; Cytidine monophosphate; Cytidine triphosphate; Dihydroxyacetone phosphate; Docosahexaenoyl-CoA; Glycerol 3-phosphate; Hydrogen Ion; LPA(16:1(9Z)/0:0); NAD; NADH; PA(16:1(9Z)/22:6(4Z,7Z,10Z,13Z,16Z,19Z)); PG(16:1(9Z)/22:6(4Z,7Z,10Z,13Z,16Z,19Z)); PGP(16:1(9Z)/22:6(4Z,7Z,10Z,13Z,16Z,19Z)); Palmitoleyl-CoA; Phosphate; Pyrophosphate; Water